Methionine and cysteine metabolism in Escherichia coli P0299438 11
Subsystem of AGORA2 Escherichia coli P0299438 11, a genome-scale metabolic model of Escherichia coli P0299438 11, version 2.01. It holds 20 reactions and 22 genes.

1. Methyltransferase, EC 2.1.1.-
   5 Methyltetrahydropteroyltri L glutamate + S-Adenosyl-L-homocysteine + H+ <=> S-Adenosyl-L-methionine + Tetrahydropteroyltri L glutamate  (cytosol)
   Genes: ECP029943811_RS21255
   MetaNetX MNXR29256

2. S-adenosylhomocysteine nucleosidase reversible, EC 3.2.2.9
   S-Adenosyl-L-homocysteine + H2O <=> Adenine + S-Ribosyl-L-homocysteine  (cytosol)
   Genes: ECP029943811_RS00800 and ECP029943811_RS00800
   MetaNetX MNXR579

3. S-ribosylhomocysteine cleavage enzyme, EC 4.4.1.21
   S-Ribosyl-L-homocysteine => 4,5-dihydroxy-2,3-pentanedione + L-homocysteine  (cytosol)
   Genes: ECP029943811_RS14760
   MetaNetX MNXR4623

4. Cystathionine Beta-Synthase, EC 4.2.1.22
   L-homocysteine + L-serine => L-cystathionine + H2O  (cytosol)
   Genes: 1116046.3.2622_5.peg or 1116046.3.2628_5.peg
   Rhea 10115; KEGG R01290; MetaNetX MNXR97019

5. cystathionine b-lyase, EC 4.4.1.8
   L-cystathionine + H2O => L-homocysteine + Ammonium + Pyruvate  (cytosol)
   Genes: 1116046.3.3357_18.peg
   MetaNetX MNXR93712

6. Methionine Synthase, EC 2.1.1.13
   5-Methyltetrahydrofolate + L-homocysteine => H+ + L-methionine + 5,6,7,8-Tetrahydrofolate  (cytosol)
   Genes: 1116046.3.4403.peg
   Rhea 11175; KEGG R00946; MetaNetX MNXR101481

7. Methionine Adenosyltransferase, EC 2.5.1.6
   ATP + H2O + L-methionine => S-Adenosyl-L-methionine + phosphate + Diphosphate  (cytosol)
   Genes: ECP029943811_RS16205
   Rhea 21083; KEGG R00177; MetaNetX MNXR101407

8. L-methionine-S-oxide reductase, reversible, EC 1.8.4.13, 1.8.4.14
   L-Methionine Sulfoxide + Reduced thioredoxin <=> H2O + L-methionine + Oxidized thioredoxin  (cytosol)
   Genes: ECP029943811_RS23550
   MetaNetX MNXR83306

9. cysteine synthase (Thiosulfate), EC 2.5.1.47
   O-Acetyl-L-serine + Reduced thioredoxin + thiosulfate(2-) <=> Acetate + L-cysteine + H+ + Sulfite + Oxidized thioredoxin  (cytosol)
   Genes: ECP029943811_RS13500
   MetaNetX MNXR82091

10. Cysteine Desulfhydrase, EC 4.4.1.1
   L-cysteine + H2O => Hydrogen sulfide + Ammonium + Pyruvate  (cytosol)
   Genes: ECP029943811_RS17155
   MetaNetX MNXR82085

11. cysteine synthase, EC 2.5.1.47
   O-Acetyl-L-serine + Hydrogen sulfide => Acetate + L-cysteine + H+  (cytosol)
   Genes: 1116046.3.2622_5.peg or 1116046.3.2628_5.peg
   MetaNetX MNXR30965

12. O-Acetyl-L-homoserine succinate-lyase (adding cysteine), EC 2.5.1.48
   O-Acetyl-L-homoserine + L-cysteine => Acetate + L-cystathionine + H+  (cytosol)
   Genes: 1116046.3.4330.peg
   MetaNetX MNXR79604

13. O-succinylhomoserine lyase reversible, EC 4.2.99.9
   L-cysteine + O-Succinyl-L-homoserine <=> L-cystathionine + H+ + Succinate  (cytosol)
   Genes: ECP029943811_RS22110
   MetaNetX MNXR15065

14. O-succinylhomoserine lyase (elimination), reversible, EC 4.2.99.9
   H2O + O-Succinyl-L-homoserine <=> 2-Oxobutanoate + H+ + Ammonium + Succinate  (cytosol)
   Genes: ECP029943811_RS22110
   MetaNetX MNXR84197

15. 5 methyltetrahydropteroyltriglutamate homocysteine S methyltransferase, EC 2.1.1.14
   5 Methyltetrahydropteroyltri L glutamate + L-homocysteine => L-methionine + Tetrahydropteroyltri L glutamate  (cytosol)
   Genes: 1116046.3.4166_18.peg
   MetaNetX MNXR7613

16. homoserine O-succinyltransferase, EC 2.3.1.46
   L-homoserine + Succinyl-CoA => CoA + O-Succinyl-L-homoserine  (cytosol)
   Genes: 1116046.3.4396.peg
   MetaNetX MNXR3051

17. RE3009C
   Phosphoadenosine phosphosulfate + Reduced thioredoxin => 2 H+ + adenosine 3,5-bismonophosphate(4-) + Sulfite + Oxidized thioredoxin  (cytosol)
   Genes: ECP029943811_RS15210 and unknown gene
   MetaNetX MNXR83571

18. Serine acetyltransferase (EC 2.3.1.30)
   Acetyl-CoA + L-serine => O-Acetyl-L-serine + CoA  (cytosol)
   Genes: 1116046.3.350_4.peg or 1116046.3.3926_1.peg
   MetaNetX MNXR4808

19. 2-keto-4-methylthiobutyrate transamination, EC 2.6.1.5, 2.6.1.57
   2-keto-4-methylthiobutyrate + L-glutamate => 2-Oxoglutarate + L-methionine  (cytosol)
   Genes: ECP029943811_RS03050
   KEGG R07396; MetaNetX MNXR95923

20. L-Serine Ammonia-Lyase Ec:4.3.1.17
   L-serine => Ammonium + Pyruvate  (cytosol)
   Genes: (ECP029943811_RS17680 or ECP029943811_RS15390 or ECP029943811_RS09930) and (ECP029943811_RS17680 or ECP029943811_RS15390 or ECP029943811_RS09930)
   MetaNetX MNXR84190

Genes: ECP029943811_RS21255, ECP029943811_RS00800, ECP029943811_RS17155, 1116046.3.2622_5.peg, 1116046.3.2628_5.peg, ECP029943811_RS13500, 1116046.3.3357_18.peg, 1116046.3.4396.peg, ECP029943811_RS16205, 1116046.3.4330.peg, 1116046.3.4403.peg, ECP029943811_RS23550, 1116046.3.4166_18.peg, ECP029943811_RS15210, ECP029943811_RS14760, 1116046.3.350_4.peg, 1116046.3.3926_1.peg, ECP029943811_RS22110, ECP029943811_RS03050, ECP029943811_RS17680, ECP029943811_RS15390, ECP029943811_RS09930